Homologous recombination - Bacillus mycoides ATCC 6462
KEGG pathway bmyo03440
Organism: Bacillus mycoides ATCC 6462 (Prokaryotes > Bacteria > Bacilli > Bacillus)
The steps and any description are KEGG's general ones. This genome's genes are matched to them by orthology.
Class: Genetic Information Processing > Replication and repair

Genes:
  pnp (BG05_2217): polyribonucleotide nucleotidyltransferase [K00962; EC 2.7.7.8]
  dnaB (BG05_4959): replicative DNA helicase [K02314; EC 5.6.2.3]
  dnaB (BG05_535): replicative DNA helicase [K02314; EC 5.6.2.3]
  dnaG (BG05_1725): DNA primase [K02316; EC 2.7.7.101]
  polA (BG05_1454): DNA polymerase I [K02335; EC 2.7.7.7]
  dnaE (BG05_1436): DNA polymerase III, alpha subunit [K02337; EC 2.7.7.7]
  dnaN (BG05_3365): DNA polymerase III, beta subunit [K02338; EC 2.7.7.7]
  dnaN (BG05_513): DNA polymerase III, beta subunit [K02338; EC 2.7.7.7]
  holA (BG05_1697): DNA polymerase III, delta subunit [K02340; EC 2.7.7.7]
  holB (BG05_476): DNA polymerase III, delta' subunit [K02341; EC 2.7.7.7]
  BG05_2420: exonuclease, DNA polymerase III, epsilon subunit family domain protein [K02342; EC 2.7.7.7]
  BG05_5528: exonuclease family protein [K02342; EC 2.7.7.7]
  dnaX (BG05_490): DNA polymerase III, subunit gamma and tau [K02343; EC 2.7.7.7]
  ssb (BG05_3832): single-strand DNA-binding protein [K03111]
  ssb (BG05_530): single-strand DNA-binding protein [K03111]
  topB (BG05_4080): DNA topoisomerase III family protein [K03169; EC 5.6.2.1]
  topB (BG05_91): DNA topoisomerase III family protein [K03169; EC 5.6.2.1]
  BG05_1461: replication initiation and membrane attachment protein [K03346]
  BG05_3697: DNA repair protein SbcC/Rad50 [K03546]
  sbcD (BG05_3698): DNA repair protein SbcD/Mre11 [K03547]
  ruvA (BG05_1606): holliday junction DNA helicase RuvA [K03550]
  ruvB (BG05_1607): Holliday junction DNA helicase RuvB [K03551; EC 5.6.2.4]
  recA (BG05_2244): recombination protein RecA [K03553]
  BG05_14: regulatory protein [K03565]
  BG05_1632: viral (Super1) RNA helicase family protein [K03581; EC 3.1.11.5]
  recO (BG05_1722): DNA repair protein RecO (recombination protein O) [K03584]
  recF (BG05_511): DNA replication and repair protein RecF [K03629]
  recN (BG05_1843): DNA repair protein RecN (Recombination protein N) [K03631]
  recQ (BG05_3207): ATP-dependent DNA helicase RecQ [K03654; EC 5.6.2.4]
  BG05_4409: ATP-dependent DNA helicase, RecQ family protein [K03654; EC 5.6.2.4]
  recG (BG05_2169): ATP-dependent DNA helicase RecG [K03655; EC 5.6.2.4]
  pcrA (BG05_163): ATP-dependent DNA helicase PcrA [K03657; EC 5.6.2.4]
  BG05_3210: hypothetical protein [K03657; EC 5.6.2.4]
  BG05_4671: hypothetical protein [K03657; EC 5.6.2.4]
  BG05_4842: phoH-like family protein [K03657; EC 5.6.2.4]
  polC (BG05_2206): DNA polymerase III, alpha subunit, Gram-positive type [K03763; EC 2.7.7.7]
  priA (BG05_2156): primosomal protein N' [K04066; EC 5.6.2.4]
  recR (BG05_488): recombination protein RecR [K06187]
  recJ (BG05_1618): single-stranded-DNA-specific exonuclease [K07462; EC 3.1.-.-]
  dnaI (BG05_1462): primosomal protein DnaI [K11144]
  addA (BG05_4756): helicase-exonuclease AddAB, AddA subunit [K16898; EC 5.6.2.4, 3.1.-.-]
  addB (BG05_4757): helicase-exonuclease AddAB, AddB subunit [K16899; EC 5.6.2.4, 3.1.-.-]
